One subsystem of Path2Models BMID000000140889, a genome-scale metabolic model of Bacillus tusciae (strain DSM 2912 / NBRC 15312 / T2): 20 reactions and 15 genes.
The model assigns no subsystems; reactions are grouped by the KEGG pathway of their KEGG reaction, so a group may be only a fragment of its pathway. Arrows are two-way because the pipeline did not curate directions.

1. chorismate:L-glutamine aminotransferase, EC 2.6.1.85
   chorismate(2-) + L-glutamine zwitterion <=> 4-amino-4-deoxychorismate(1-) + L-glutamate  (intracellular)
   Genes: Btus_1115
   KEGG R01716

2. 4-amino-4-deoxychorismate pyruvate-lyase, EC 4.1.3.38
   H(+) + pyruvate + 4-aminobenzoate <=> 4-amino-4-deoxychorismate(1-)  (intracellular)
   Genes: Btus_1115
   KEGG R05553

3. Tetrahydrofolyl-[Glu](n):L-glutamate gamma-ligase (ADP-forming), EC 6.3.2.17
   Tetrahydrofolyl-[Glu](n) + ATP + L-glutamate <=> Tetrahydrofolyl-[Glu](n) + ADP + phosphate  (intracellular)
   Genes: Btus_0662 or Btus_3117
   KEGG R04241

4. Tetrahydrofolate:L-glutamate gamma-ligase (ADP-forming), EC 6.3.2.17
   ATP + (6S)-5,6,7,8-tetrahydrofolate + L-glutamate <=> a tetrahydrofolate-glutamate + ADP + phosphate  (intracellular)
   Genes: Btus_0662 or Btus_3117
   KEGG R00942

5. 7,8-dihydropteroate:L-glutamate ligase (ADP-forming), EC 6.3.2.12, 6.3.2.17
   H(+) + dihydrofolate(2-) + ADP + phosphate <=> ATP + L-glutamate + 7,8-dihydropteroate  (intracellular)
   Genes: Btus_0662 or Btus_3117
   KEGG R02237

6. 2-amino-4-hydroxy-6-hydroxymethyl-7,8-dihydropteridine-diphosphate:4-aminobenzoate 2-amino-4-hydroxydihydropteridine-6-methenyltransferase, EC 2.5.1.15
   2-Amino-4-hydroxy-6-hydroxymethyl-7,8-dihydropteridine diphosphate + 4-aminobenzoate <=> diphosphate(3-) + 7,8-dihydropteroate  (intracellular)
   Genes: Btus_0103
   KEGG R03067

7. 2-amino-4-hydroxy-6-hydroxymethyl-7,8-dihydropteridine:4-aminobenzoate 2-amino-4-hydroxydihydropteridine-6-methenyltransferase, EC 2.5.1.15
   H2O + 7,8-dihydropteroate <=> 4-aminobenzoate + 2-amino-6-(hydroxymethyl)-7,8-dihydropteridin-4-ol  (intracellular)
   Genes: Btus_0103
   KEGG R03066

8. ATP:2-amino-4-hydroxy-6-hydroxymethyl-7,8-dihydropteridine 6'-pyrophosphotransferase, EC 2.7.6.3
   H(+) + 2-Amino-4-hydroxy-6-hydroxymethyl-7,8-dihydropteridine diphosphate + AMP <=> ATP + 2-amino-6-(hydroxymethyl)-7,8-dihydropteridin-4-ol  (intracellular)
   Genes: Btus_0105
   KEGG R03503

9. 2-amino-4-hydroxy-6-(D-erythro-1,2,3-trihydroxypropyl)-7,8-dihydropteridine glycolaldehyde-lyase, EC 4.1.2.25
   7,8-dihydroneopterin <=> glycolaldehyde + 2-amino-6-(hydroxymethyl)-7,8-dihydropteridin-4-ol  (intracellular)
   Genes: Btus_0104
   KEGG R03504

10. GTP 8,9-lyase (cyclic pyranopterin monophosphate-forming), EC 4.1.99.18
   H2O + GTP <=> diphosphate(3-) + cyclic pyranopterin monophosphate hydrate  (intracellular)
   Genes: Btus_1304 or Btus_2625
   KEGG R09394

11. R09395
   cyclic pyranopterin monophosphate hydrate + 2 a sulfur acceptor <=> Molybdopterin  (intracellular)
   Genes: Btus_2369 or Btus_2370
   KEGG R09395

12. GTP 8,9-hydrolase, EC 3.5.4.16
   H(+) + H2O + GTP <=> Formamidopyrimidine nucleoside triphosphate  (intracellular)
   Genes: Btus_1790
   KEGG R00428

13. formamidopyrimidine nucleoside triphosphate amidohydrolase, EC 3.5.4.16
   H2O + Formamidopyrimidine nucleoside triphosphate <=> 2 H(+) + formate + triaminopyrimidine triphosphate  (intracellular)
   Genes: Btus_1790
   KEGG R05046

14. 2,5-Diaminopyrimidine nucleoside triphosphate mutase, EC 3.5.4.16
   H(+) + triaminopyrimidine triphosphate <=> 2,5-Diamino-6-(5'-triphosphoryl-3',4'-trihydroxy-2'-oxopentyl)- amino-4-oxopyrimidine  (intracellular)
   Genes: Btus_1790
   KEGG R05048

15. 2-Amino-4-hydroxy-6-(erythro-1,2,3-trihydroxypropyl) dihydropteridine triphosphate hydrolase, EC 3.5.4.16
   H(+) + H2O + 7,8-dihydroneopterin 3'-triphosphate(4-) <=> 2,5-Diamino-6-(5'-triphosphoryl-3',4'-trihydroxy-2'-oxopentyl)- amino-4-oxopyrimidine  (intracellular)
   Genes: Btus_1790
   KEGG R04639

16. 7-carboxy-7-carbaguanine:ammonia ligase (ADP-forming), EC 6.3.4.20
   H(+) + H2O + 7-cyano-7-deazaguanine + ADP + phosphate <=> NH4(+) + ATP + 7-carboxy-7-deazaguanine  (intracellular)
   Genes: Btus_0457
   KEGG R09978

17. 6-carboxy-5,6,7,8-tetrahydropterin ammonia-lyase, EC 4.3.99.3
   H(+) + 6-carboxy-5,6,7,8-tetrahydropterin <=> NH4(+) + 7-carboxy-7-deazaguanine  (intracellular)
   Genes: Btus_0458
   KEGG R10002

18. 7-aminomethyl-7-carbaguanine:NADP+ oxidoreductase, EC 1.7.1.13
   3 H(+) + 7-cyano-7-deazaguanine + 2 NADPH <=> 7-ammoniomethyl-7-deazaguanine + 2 NADP(+)  (intracellular)
   Genes: Btus_2372
   KEGG R07605

19. 2-amino-4-hydroxy-6-(erythro-1,2,3-trihydroxypropyl) dihydropteridine triphosphate lyase, EC 4.2.3.12
   H(+) + triphosphate(4-) + 6-pyruvoyl-5,6,7,8-tetrahydropterin <=> H(+) + 7,8-dihydroneopterin 3'-triphosphate(4-)  (intracellular)
   Genes: Btus_0459
   KEGG R04286

20. 7,8-dihydroneopterin 3'-triphosphate acetaldehyde-lyase (6-carboxy-5,6,7,8-tetrahydropterin and triphosphate-forming), EC 4.1.2.50
   H(+) + H2O + 7,8-dihydroneopterin 3'-triphosphate(4-) <=> 2 H(+) + 6-carboxy-5,6,7,8-tetrahydropterin + triphosphate(4-) + acetaldehyde  (intracellular)
   Genes: Btus_0459
   KEGG R09959

Subsystem: Folate biosynthesis